Organism: Aquifex aeolicus
Category: Metabolite Pathway / Metabolic
Propagated by homology from SMP0653502

## Summary
The metabolism of 1-Acyl-sn-glycero-3-phosphoethanolamine compounds represents a tightly coordinated sequence of biosynthetic and degradative processes that connect lipid metabolism with central carbon pathways such as glycolysis. The pathway typically begins with the formation of glycerol 3-phosphate, generated through the NADPH-dependent reduction of dihydroxyacetone phosphate (DHAP) by glycerol-3-phosphate dehydrogenase, linking the lipid pathway to glycolytic intermediates. This glycerol 3-phosphate then serves as a foundational scaffold for phospholipid biosynthesis. In the first acylation step, glycerol-3-phosphate acyltransferase transfers an acyl group from a corresponding acyl-CoA (such as lauroyl-, myristoyl-, or palmitoyl-CoA) to the sn-1 position, producing a lysophosphatidic acid (LysoPA) species. A second acyl chain, typically unsaturated, is added at the sn-2 position by 1-acylglycerol-3-phosphate O-acyltransferase, forming a fully acylated phosphatidic acid (PA). This PA is then activated by CDP-diglyceride synthetase using cytidine triphosphate (CTP) to yield CDP-diacylglycerol (CDP-DG), a key intermediate in the biosynthesis of phospholipids. Through the action of phosphatidylserine synthase, L-serine is incorporated to form phosphatidylserine (PS), which is subsequently decarboxylated by phosphatidylserine decarboxylase to produce phosphatidylethanolamine (PE). This PE can then undergo N-acylation of its ethanolamine headgroup, catalyzed by phospholipase A1, which transfers an additional acyl group (often saturated) from an acyl-CoA to form 1-Acyl-sn-glycero-3-phosphoethanolamine (N-acyl-PE). At this point, the N-acyl-PE molecule may function as a membrane-associated signaling or structural lipid. However, it can also be routed back into central metabolism. Glycerophosphoryl diester phosphodiesterase hydrolyzes the compound to yield 1-acyl-sn-glycerol 3-phosphate, ethanolamine, and a proton. The liberated ethanolamine is further catabolized by ethanolamine ammonia-lyase, which converts it into acetaldehyde and ammonia. Acetaldehyde is then oxidized by acetaldehyde dehydrogenase in the presence of NAD⁺ and Coenzyme A to form acetyl-CoA, a core metabolic intermediate that feeds directly into the TCA cycle or glycolysis via the acetyl-CoA.

Pathway: 1-Acyl-sn-glycero-3-phosphoglycerol (N-C16:0) metabolism (SMP0691946)